One subsystem of filtered-Reactions.tbl (DriesClose/Validation-PaRMMoSaHN), a genome-scale metabolic model of an organism or community that the file does not name: 8 reactions and 9 genes.

reaction | equation | compartment | EC | gene rule | PMID
pyruvate:thiamin diphosphate acetaldehydetransferase (decarboxylating) | Pyruvate + H+ + TPP -> CO2 + 2-Hydroxyethyl-ThPP | cytosol | 2.2.1.6, 4.1.3.18 | NOEMGP_08395 or NOEMGP_08555 or NOEMGP_13020 or NOEMGP_13055 or NOEMGP_20030 | -
pyruvate:NAD+ 2-oxidoreductase (CoA-acetylating) | Pyruvate + NAD + CoA -> CO2 + NADH + Acetyl-CoA | cytosol | 1.8.1.4, 1.6.4.3 | NOEMGP_03850 or NOEMGP_05915 | -
glycine synthase | NAD + Glycine + Tetrahydrofolate -> CO2 + NH3 + NADH + 5-10-Methylenetetrahydrofolate | cytosol | 1.4.4.2 | (NOEMGP_16120 and NOEMGP_16125) or NOEMGP_03850 or NOEMGP_05915 | -
Dihydrolipoamide:NAD+ oxidoreductase | NAD + Dihydrolipoamide <-> H+ + NADH + Lipoamide | cytosol | 1.8.1.4, 1.6.4.3 | NOEMGP_03850 or NOEMGP_05915 | -
2-oxoadipate dehydrogenase complex | H+ + NAD + CoA + 2-Oxoadipate -> CO2 + NADH + Glutaryl-CoA | cytosol | 1.8.1.4, 1.6.4.3 | NOEMGP_03850 or NOEMGP_05915 | -
dihydrolipoylprotein:NAD+ oxidoreductase | NAD + Dihydrolipolprotein <-> H+ + NADH + Lipoylprotein | cytosol | 1.8.1.4, 1.6.4.3 | NOEMGP_03850 or NOEMGP_05915 | -
2-Oxoglutarate dehydrogenase complex | NAD + 2-Oxoglutarate + CoA -> CO2 + NADH + Succinyl-CoA | cytosol | 1.8.1.4, 1.6.4.3 | NOEMGP_03850 or NOEMGP_05915 | -
enzyme N6-(dihydrolipoyl)lysine:NAD+ oxidoreductase | NAD + Dihydrolipoamide-E <-> H+ + NADH + Enzyme N6-(lipoyl)lysine | cytosol | 1.8.1.4, 1.6.4.3 | NOEMGP_03850 or NOEMGP_05915 | -

Subsystem: pyruvate decarboxylation to acetyl CoA